# beta-Alanine metabolism - Actinobacillus pleuropneumoniae JL03 (serotype 3)
KEGG pathway apj00410
Organism: Actinobacillus pleuropneumoniae JL03 (serotype 3) (Prokaryotes > Bacteria > other Gammaproteobacteria > Actinobacillus)
Genes are placed on KEGG's reference pathway by orthology. The organism may not use every step.
Class: Metabolism > Metabolism of other amino acids

Reactions:
* Propenoyl-CoA <=> 3-Hydroxypropionyl-CoA. 3-Hydroxypropionyl-CoA <=> Propenoyl-CoA + H2O (R03045, EC 4.2.1.17). Catalysed by 3-hydroxyacyl-CoA dehydrogenase / enoyl-CoA hydratase / 3-hydroxybutyryl-CoA epimerase: fadJ (APJL_0900).
* 3-Aminopropanal => beta-Alanine. 3-Aminopropanal + NAD+ + H2O <=> beta-Alanine + NADH + H+ (R00904, EC 1.2.1.3). Catalysed by aldehyde dehydrogenase (NAD+): aldA (APJL_2061).
* 4-Aminobutyraldehyde => 4-Aminobutanoate. 4-Aminobutyraldehyde + NAD+ + H2O <=> 4-Aminobutanoate + NADH + H+ (R02549, EC 1.2.1.3). Catalysed by aldehyde dehydrogenase (NAD+): aldA.
